ecHuman-isozyme (HanhanXioyoge/ECOMAP): Reactions with no subsystem (part 72 of 103)
Organism: Homo sapiens
23914 reactions and 2328 genes.

16976. MAR05265_EXP_8
   apoB100 + 4560 ATP + 9120 H2O → 4560 ADP + 275 alanine + 150 arginine + 247 asparagine + 233 aspartate + 25 cysteine + 298 glutamate + 230 glutamine + 207 glycine + 4584 H+ + 115 histidine + 285 isoleucine + 533 leucine + 357 lysine + 79 methionine + 224 phenylalanine + 4560 Pi + 171 proline + 392 serine + 300 threonine + 37 tryptophan + 151 tyrosine + 252 valine  (lysosome)
   Genes: CTSL

16977. MAR05265_EXP_9
   apoB100 + 4560 ATP + 9120 H2O → 4560 ADP + 275 alanine + 150 arginine + 247 asparagine + 233 aspartate + 25 cysteine + 298 glutamate + 230 glutamine + 207 glycine + 4584 H+ + 115 histidine + 285 isoleucine + 533 leucine + 357 lysine + 79 methionine + 224 phenylalanine + 4560 Pi + 171 proline + 392 serine + 300 threonine + 37 tryptophan + 151 tyrosine + 252 valine  (lysosome)
   Genes: CTSV

16978. MAR05243
   VLDL remnant → 165 2-lysolecithin pool + apoB100 + 7 apoE + 500 cholesterol + 1645 cholesterol-ester pool + H+ + 2165 PC-LD pool + 185 PE-LD pool + PI pool + 755 SM pool  (lysosome)

16979. MAR05282_EXP_1
   apoE + 316 ATP + 632 H2O → 316 ADP + 39 alanine + 34 arginine + asparagine + 11 aspartate + 2 cysteine + 40 glutamate + 32 glutamine + 18 glycine + 320 H+ + 2 histidine + 2 isoleucine + 41 leucine + 13 lysine + 8 methionine + 4 phenylalanine + 316 Pi + 8 proline + 14 serine + 12 threonine + 8 tryptophan + 4 tyrosine + 24 valine  (lysosome)
   Genes: CTSA

16980. MAR05282_EXP_10
   apoE + 316 ATP + 632 H2O → 316 ADP + 39 alanine + 34 arginine + asparagine + 11 aspartate + 2 cysteine + 40 glutamate + 32 glutamine + 18 glycine + 320 H+ + 2 histidine + 2 isoleucine + 41 leucine + 13 lysine + 8 methionine + 4 phenylalanine + 316 Pi + 8 proline + 14 serine + 12 threonine + 8 tryptophan + 4 tyrosine + 24 valine  (lysosome)
   Genes: CTSK

16981. MAR05282_EXP_11
   apoE + 316 ATP + 632 H2O → 316 ADP + 39 alanine + 34 arginine + asparagine + 11 aspartate + 2 cysteine + 40 glutamate + 32 glutamine + 18 glycine + 320 H+ + 2 histidine + 2 isoleucine + 41 leucine + 13 lysine + 8 methionine + 4 phenylalanine + 316 Pi + 8 proline + 14 serine + 12 threonine + 8 tryptophan + 4 tyrosine + 24 valine  (lysosome)
   Genes: CTSS

16982. MAR05282_EXP_12
   apoE + 316 ATP + 632 H2O → 316 ADP + 39 alanine + 34 arginine + asparagine + 11 aspartate + 2 cysteine + 40 glutamate + 32 glutamine + 18 glycine + 320 H+ + 2 histidine + 2 isoleucine + 41 leucine + 13 lysine + 8 methionine + 4 phenylalanine + 316 Pi + 8 proline + 14 serine + 12 threonine + 8 tryptophan + 4 tyrosine + 24 valine  (lysosome)
   Genes: CTSB

16983. MAR05282_EXP_13
   apoE + 316 ATP + 632 H2O → 316 ADP + 39 alanine + 34 arginine + asparagine + 11 aspartate + 2 cysteine + 40 glutamate + 32 glutamine + 18 glycine + 320 H+ + 2 histidine + 2 isoleucine + 41 leucine + 13 lysine + 8 methionine + 4 phenylalanine + 316 Pi + 8 proline + 14 serine + 12 threonine + 8 tryptophan + 4 tyrosine + 24 valine  (lysosome)
   Genes: TPP1

16984. MAR05282_EXP_14
   apoE + 316 ATP + 632 H2O → 316 ADP + 39 alanine + 34 arginine + asparagine + 11 aspartate + 2 cysteine + 40 glutamate + 32 glutamine + 18 glycine + 320 H+ + 2 histidine + 2 isoleucine + 41 leucine + 13 lysine + 8 methionine + 4 phenylalanine + 316 Pi + 8 proline + 14 serine + 12 threonine + 8 tryptophan + 4 tyrosine + 24 valine  (lysosome)
   Genes: CTSW

16985. MAR05282_EXP_15
   apoE + 316 ATP + 632 H2O → 316 ADP + 39 alanine + 34 arginine + asparagine + 11 aspartate + 2 cysteine + 40 glutamate + 32 glutamine + 18 glycine + 320 H+ + 2 histidine + 2 isoleucine + 41 leucine + 13 lysine + 8 methionine + 4 phenylalanine + 316 Pi + 8 proline + 14 serine + 12 threonine + 8 tryptophan + 4 tyrosine + 24 valine  (lysosome)
   Genes: CTSF

16986. MAR05282_EXP_16
   apoE + 316 ATP + 632 H2O → 316 ADP + 39 alanine + 34 arginine + asparagine + 11 aspartate + 2 cysteine + 40 glutamate + 32 glutamine + 18 glycine + 320 H+ + 2 histidine + 2 isoleucine + 41 leucine + 13 lysine + 8 methionine + 4 phenylalanine + 316 Pi + 8 proline + 14 serine + 12 threonine + 8 tryptophan + 4 tyrosine + 24 valine  (lysosome)
   Genes: CTSE

16987. MAR05282_EXP_17
   apoE + 316 ATP + 632 H2O → 316 ADP + 39 alanine + 34 arginine + asparagine + 11 aspartate + 2 cysteine + 40 glutamate + 32 glutamine + 18 glycine + 320 H+ + 2 histidine + 2 isoleucine + 41 leucine + 13 lysine + 8 methionine + 4 phenylalanine + 316 Pi + 8 proline + 14 serine + 12 threonine + 8 tryptophan + 4 tyrosine + 24 valine  (lysosome)
   Genes: CTSO

16988. MAR05282_EXP_2
   apoE + 316 ATP + 632 H2O → 316 ADP + 39 alanine + 34 arginine + asparagine + 11 aspartate + 2 cysteine + 40 glutamate + 32 glutamine + 18 glycine + 320 H+ + 2 histidine + 2 isoleucine + 41 leucine + 13 lysine + 8 methionine + 4 phenylalanine + 316 Pi + 8 proline + 14 serine + 12 threonine + 8 tryptophan + 4 tyrosine + 24 valine  (lysosome)
   Genes: CTSG

16989. MAR05282_EXP_3
   apoE + 316 ATP + 632 H2O → 316 ADP + 39 alanine + 34 arginine + asparagine + 11 aspartate + 2 cysteine + 40 glutamate + 32 glutamine + 18 glycine + 320 H+ + 2 histidine + 2 isoleucine + 41 leucine + 13 lysine + 8 methionine + 4 phenylalanine + 316 Pi + 8 proline + 14 serine + 12 threonine + 8 tryptophan + 4 tyrosine + 24 valine  (lysosome)
   Genes: LGMN

16990. MAR05282_EXP_4
   apoE + 316 ATP + 632 H2O → 316 ADP + 39 alanine + 34 arginine + asparagine + 11 aspartate + 2 cysteine + 40 glutamate + 32 glutamine + 18 glycine + 320 H+ + 2 histidine + 2 isoleucine + 41 leucine + 13 lysine + 8 methionine + 4 phenylalanine + 316 Pi + 8 proline + 14 serine + 12 threonine + 8 tryptophan + 4 tyrosine + 24 valine  (lysosome)
   Genes: CTSZ

16991. MAR05282_EXP_5
   apoE + 316 ATP + 632 H2O → 316 ADP + 39 alanine + 34 arginine + asparagine + 11 aspartate + 2 cysteine + 40 glutamate + 32 glutamine + 18 glycine + 320 H+ + 2 histidine + 2 isoleucine + 41 leucine + 13 lysine + 8 methionine + 4 phenylalanine + 316 Pi + 8 proline + 14 serine + 12 threonine + 8 tryptophan + 4 tyrosine + 24 valine  (lysosome)
   Genes: CTSH

16992. MAR05282_EXP_6
   apoE + 316 ATP + 632 H2O → 316 ADP + 39 alanine + 34 arginine + asparagine + 11 aspartate + 2 cysteine + 40 glutamate + 32 glutamine + 18 glycine + 320 H+ + 2 histidine + 2 isoleucine + 41 leucine + 13 lysine + 8 methionine + 4 phenylalanine + 316 Pi + 8 proline + 14 serine + 12 threonine + 8 tryptophan + 4 tyrosine + 24 valine  (lysosome)
   Genes: CTSC

16993. MAR05282_EXP_7
   apoE + 316 ATP + 632 H2O → 316 ADP + 39 alanine + 34 arginine + asparagine + 11 aspartate + 2 cysteine + 40 glutamate + 32 glutamine + 18 glycine + 320 H+ + 2 histidine + 2 isoleucine + 41 leucine + 13 lysine + 8 methionine + 4 phenylalanine + 316 Pi + 8 proline + 14 serine + 12 threonine + 8 tryptophan + 4 tyrosine + 24 valine  (lysosome)
   Genes: CTSD

16994. MAR05282_EXP_8
   apoE + 316 ATP + 632 H2O → 316 ADP + 39 alanine + 34 arginine + asparagine + 11 aspartate + 2 cysteine + 40 glutamate + 32 glutamine + 18 glycine + 320 H+ + 2 histidine + 2 isoleucine + 41 leucine + 13 lysine + 8 methionine + 4 phenylalanine + 316 Pi + 8 proline + 14 serine + 12 threonine + 8 tryptophan + 4 tyrosine + 24 valine  (lysosome)
   Genes: CTSL

16995. MAR05282_EXP_9
   apoE + 316 ATP + 632 H2O → 316 ADP + 39 alanine + 34 arginine + asparagine + 11 aspartate + 2 cysteine + 40 glutamate + 32 glutamine + 18 glycine + 320 H+ + 2 histidine + 2 isoleucine + 41 leucine + 13 lysine + 8 methionine + 4 phenylalanine + 316 Pi + 8 proline + 14 serine + 12 threonine + 8 tryptophan + 4 tyrosine + 24 valine  (lysosome)
   Genes: CTSV

16996. MAR05247
   chylomicron remnant → 2-lysolecithin pool + apoB48 + apoE + 2 cholesterol + 3 cholesterol-ester pool + 2 H+ + PC-LD pool + PE-LD pool + PI pool + PS-LD pool + SM pool + 90 TAG-chylomicron pool  (lysosome)

16997. MAR05290_EXP_1
   apoB48 + 4562 ATP + 9124 H2O → 4562 ADP + 276 alanine + 150 arginine + 245 asparagine + 234 aspartate + 24 cysteine + 297 glutamate + 231 glutamine + 207 glycine + 4587 H+ + 114 histidine + 287 isoleucine + 536 leucine + 356 lysine + 79 methionine + 224 phenylalanine + 4562 Pi + 171 proline + 393 serine + 299 threonine + 37 tryptophan + 153 tyrosine + 250 valine  (lysosome)
   Genes: CTSA

16998. MAR05290_EXP_10
   apoB48 + 4562 ATP + 9124 H2O → 4562 ADP + 276 alanine + 150 arginine + 245 asparagine + 234 aspartate + 24 cysteine + 297 glutamate + 231 glutamine + 207 glycine + 4587 H+ + 114 histidine + 287 isoleucine + 536 leucine + 356 lysine + 79 methionine + 224 phenylalanine + 4562 Pi + 171 proline + 393 serine + 299 threonine + 37 tryptophan + 153 tyrosine + 250 valine  (lysosome)
   Genes: CTSK

16999. MAR05290_EXP_11
   apoB48 + 4562 ATP + 9124 H2O → 4562 ADP + 276 alanine + 150 arginine + 245 asparagine + 234 aspartate + 24 cysteine + 297 glutamate + 231 glutamine + 207 glycine + 4587 H+ + 114 histidine + 287 isoleucine + 536 leucine + 356 lysine + 79 methionine + 224 phenylalanine + 4562 Pi + 171 proline + 393 serine + 299 threonine + 37 tryptophan + 153 tyrosine + 250 valine  (lysosome)
   Genes: CTSS

17000. MAR05290_EXP_12
   apoB48 + 4562 ATP + 9124 H2O → 4562 ADP + 276 alanine + 150 arginine + 245 asparagine + 234 aspartate + 24 cysteine + 297 glutamate + 231 glutamine + 207 glycine + 4587 H+ + 114 histidine + 287 isoleucine + 536 leucine + 356 lysine + 79 methionine + 224 phenylalanine + 4562 Pi + 171 proline + 393 serine + 299 threonine + 37 tryptophan + 153 tyrosine + 250 valine  (lysosome)
   Genes: CTSB

17001. MAR05290_EXP_13
   apoB48 + 4562 ATP + 9124 H2O → 4562 ADP + 276 alanine + 150 arginine + 245 asparagine + 234 aspartate + 24 cysteine + 297 glutamate + 231 glutamine + 207 glycine + 4587 H+ + 114 histidine + 287 isoleucine + 536 leucine + 356 lysine + 79 methionine + 224 phenylalanine + 4562 Pi + 171 proline + 393 serine + 299 threonine + 37 tryptophan + 153 tyrosine + 250 valine  (lysosome)
   Genes: TPP1

17002. MAR05290_EXP_14
   apoB48 + 4562 ATP + 9124 H2O → 4562 ADP + 276 alanine + 150 arginine + 245 asparagine + 234 aspartate + 24 cysteine + 297 glutamate + 231 glutamine + 207 glycine + 4587 H+ + 114 histidine + 287 isoleucine + 536 leucine + 356 lysine + 79 methionine + 224 phenylalanine + 4562 Pi + 171 proline + 393 serine + 299 threonine + 37 tryptophan + 153 tyrosine + 250 valine  (lysosome)
   Genes: CTSW

17003. MAR05290_EXP_15
   apoB48 + 4562 ATP + 9124 H2O → 4562 ADP + 276 alanine + 150 arginine + 245 asparagine + 234 aspartate + 24 cysteine + 297 glutamate + 231 glutamine + 207 glycine + 4587 H+ + 114 histidine + 287 isoleucine + 536 leucine + 356 lysine + 79 methionine + 224 phenylalanine + 4562 Pi + 171 proline + 393 serine + 299 threonine + 37 tryptophan + 153 tyrosine + 250 valine  (lysosome)
   Genes: CTSF

17004. MAR05290_EXP_16
   apoB48 + 4562 ATP + 9124 H2O → 4562 ADP + 276 alanine + 150 arginine + 245 asparagine + 234 aspartate + 24 cysteine + 297 glutamate + 231 glutamine + 207 glycine + 4587 H+ + 114 histidine + 287 isoleucine + 536 leucine + 356 lysine + 79 methionine + 224 phenylalanine + 4562 Pi + 171 proline + 393 serine + 299 threonine + 37 tryptophan + 153 tyrosine + 250 valine  (lysosome)
   Genes: CTSE

17005. MAR05290_EXP_17
   apoB48 + 4562 ATP + 9124 H2O → 4562 ADP + 276 alanine + 150 arginine + 245 asparagine + 234 aspartate + 24 cysteine + 297 glutamate + 231 glutamine + 207 glycine + 4587 H+ + 114 histidine + 287 isoleucine + 536 leucine + 356 lysine + 79 methionine + 224 phenylalanine + 4562 Pi + 171 proline + 393 serine + 299 threonine + 37 tryptophan + 153 tyrosine + 250 valine  (lysosome)
   Genes: CTSO

17006. MAR05290_EXP_2
   apoB48 + 4562 ATP + 9124 H2O → 4562 ADP + 276 alanine + 150 arginine + 245 asparagine + 234 aspartate + 24 cysteine + 297 glutamate + 231 glutamine + 207 glycine + 4587 H+ + 114 histidine + 287 isoleucine + 536 leucine + 356 lysine + 79 methionine + 224 phenylalanine + 4562 Pi + 171 proline + 393 serine + 299 threonine + 37 tryptophan + 153 tyrosine + 250 valine  (lysosome)
   Genes: CTSG

17007. MAR05290_EXP_3
   apoB48 + 4562 ATP + 9124 H2O → 4562 ADP + 276 alanine + 150 arginine + 245 asparagine + 234 aspartate + 24 cysteine + 297 glutamate + 231 glutamine + 207 glycine + 4587 H+ + 114 histidine + 287 isoleucine + 536 leucine + 356 lysine + 79 methionine + 224 phenylalanine + 4562 Pi + 171 proline + 393 serine + 299 threonine + 37 tryptophan + 153 tyrosine + 250 valine  (lysosome)
   Genes: LGMN

17008. MAR05290_EXP_4
   apoB48 + 4562 ATP + 9124 H2O → 4562 ADP + 276 alanine + 150 arginine + 245 asparagine + 234 aspartate + 24 cysteine + 297 glutamate + 231 glutamine + 207 glycine + 4587 H+ + 114 histidine + 287 isoleucine + 536 leucine + 356 lysine + 79 methionine + 224 phenylalanine + 4562 Pi + 171 proline + 393 serine + 299 threonine + 37 tryptophan + 153 tyrosine + 250 valine  (lysosome)
   Genes: CTSZ

17009. MAR05290_EXP_5
   apoB48 + 4562 ATP + 9124 H2O → 4562 ADP + 276 alanine + 150 arginine + 245 asparagine + 234 aspartate + 24 cysteine + 297 glutamate + 231 glutamine + 207 glycine + 4587 H+ + 114 histidine + 287 isoleucine + 536 leucine + 356 lysine + 79 methionine + 224 phenylalanine + 4562 Pi + 171 proline + 393 serine + 299 threonine + 37 tryptophan + 153 tyrosine + 250 valine  (lysosome)
   Genes: CTSH

17010. MAR05290_EXP_6
   apoB48 + 4562 ATP + 9124 H2O → 4562 ADP + 276 alanine + 150 arginine + 245 asparagine + 234 aspartate + 24 cysteine + 297 glutamate + 231 glutamine + 207 glycine + 4587 H+ + 114 histidine + 287 isoleucine + 536 leucine + 356 lysine + 79 methionine + 224 phenylalanine + 4562 Pi + 171 proline + 393 serine + 299 threonine + 37 tryptophan + 153 tyrosine + 250 valine  (lysosome)
   Genes: CTSC

17011. MAR05290_EXP_7
   apoB48 + 4562 ATP + 9124 H2O → 4562 ADP + 276 alanine + 150 arginine + 245 asparagine + 234 aspartate + 24 cysteine + 297 glutamate + 231 glutamine + 207 glycine + 4587 H+ + 114 histidine + 287 isoleucine + 536 leucine + 356 lysine + 79 methionine + 224 phenylalanine + 4562 Pi + 171 proline + 393 serine + 299 threonine + 37 tryptophan + 153 tyrosine + 250 valine  (lysosome)
   Genes: CTSD

17012. MAR05290_EXP_8
   apoB48 + 4562 ATP + 9124 H2O → 4562 ADP + 276 alanine + 150 arginine + 245 asparagine + 234 aspartate + 24 cysteine + 297 glutamate + 231 glutamine + 207 glycine + 4587 H+ + 114 histidine + 287 isoleucine + 536 leucine + 356 lysine + 79 methionine + 224 phenylalanine + 4562 Pi + 171 proline + 393 serine + 299 threonine + 37 tryptophan + 153 tyrosine + 250 valine  (lysosome)
   Genes: CTSL

17013. MAR05290_EXP_9
   apoB48 + 4562 ATP + 9124 H2O → 4562 ADP + 276 alanine + 150 arginine + 245 asparagine + 234 aspartate + 24 cysteine + 297 glutamate + 231 glutamine + 207 glycine + 4587 H+ + 114 histidine + 287 isoleucine + 536 leucine + 356 lysine + 79 methionine + 224 phenylalanine + 4562 Pi + 171 proline + 393 serine + 299 threonine + 37 tryptophan + 153 tyrosine + 250 valine  (lysosome)
   Genes: CTSV

17014. MAR05257
   fatty acid-LD-PC pool (liver tissue) → 0.0005 (10Z)-heptadecenoic acid + 0.0005 (11Z,14Z)-eicosadienoic acid + 0.0005 (11Z,14Z,17Z)-eicosatrienoic acid + 0.0005 (13Z)-eicosenoic acid + 0.0005 (13Z)-octadecenoic acid + 0.0005 (13Z,16Z)-docosadienoic acid + 0.0039 (4Z,7Z,10Z,13Z,16Z)-DPA + 0.0005 (6Z,9Z)-octadecadienoic acid + 0.0005 (6Z,9Z,12Z,15Z,18Z)-TPA + 0.0005 (6Z,9Z,12Z,15Z,18Z,21Z)-THA + 0.0005 (7Z)-octadecenoic acid + 0.0005 (7Z)-tetradecenoic acid + 0.0005 (9E)-tetradecenoic acid + 0.0005 (9Z,12Z,15Z,18Z)-TTA + 0.0005 (9Z,12Z,15Z,18Z,21Z)-TPA + 0.0005 10,13,16,19-docosatetraenoic acid + 0.0005 10,13,16-docosatriynoic acid + 0.0005 12,15,18,21-tetracosatetraenoic acid + 0.0005 13,16,19-docosatrienoic acid + 0.0005 7-palmitoleic acid + 0.0005 8,11-eicosadienoic acid + 0.0005 9-eicosenoic acid + 0.0005 9-heptadecylenic acid + 0.0011 adrenic acid + 0.0709 arachidonate + 0.0005 behenic acid + 0.0005 cerotic acid + 0.0005 cis-cetoleic acid + 0.0005 cis-erucic acid + 0.0005 cis-gondoic acid + 0.0271 cis-vaccenic acid + 0.0252 DHA + 0.0228 dihomo-gamma-linolenate + 0.0056 DPA + 0.0005 eicosanoate + 0.0005 elaidate + 0.0109 EPA + 0.0036 gamma-linolenate + 0.0005 heneicosanoic acid + 0.0005 lauric acid + 0.0005 lignocerate + 0.2479 linoleate + 0.0047 linolenate + 0.0005 margaric acid + 0.0005 mead acid + 0.0054 myristic acid + 0.0005 nervonic acid + 0.0005 nonadecylic acid + 0.1143 oleate + 0.0178 omega-3-arachidonic acid + 0.2781 palmitate + 0.0105 palmitolate + 0.0005 pentadecylic acid + 0.0005 physeteric acid + 0.1271 stearate + 0.0026 stearidonic acid + 0.0005 tricosanoic acid + 0.0005 tridecylic acid + 0.0005 ximenic acid  (endoplasmic reticulum)

17015. Unspecific Monooxygenase, EC 1.14.14.1
   arachidonate + FADH2 + O2 → 11,12-EET + FAD + H2O  (endoplasmic reticulum)
   Genes: CYP2C8

17016. Unspecific Monooxygenase, EC 1.14.14.1
   arachidonate + FADH2 + O2 → 11,12-EET + FAD + H2O  (endoplasmic reticulum)
   Genes: CYP1A1

17017. Unspecific Monooxygenase, EC 1.14.14.1
   arachidonate + FADH2 + O2 → 11,12-EET + FAD + H2O  (endoplasmic reticulum)
   Genes: CYP1A2

17018. Unspecific Monooxygenase, EC 1.14.14.1
   arachidonate + FADH2 + O2 → 11,12-EET + FAD + H2O  (endoplasmic reticulum)
   Genes: CYP4B1

17019. Unspecific Monooxygenase, EC 1.14.14.1
   arachidonate + FADH2 + O2 → 11,12-EET + FAD + H2O  (endoplasmic reticulum)
   Genes: CYP3A4

17020. Unspecific Monooxygenase, EC 1.14.14.1
   arachidonate + FADH2 + O2 → 11,12-EET + FAD + H2O  (endoplasmic reticulum)
   Genes: CYP3A7

17021. Unspecific Monooxygenase, EC 1.14.14.1
   arachidonate + FADH2 + O2 → 11,12-EET + FAD + H2O  (endoplasmic reticulum)
   Genes: CYP2S1

17022. Unspecific Monooxygenase, EC 1.14.14.1
   arachidonate + FADH2 + O2 → 11,12-EET + FAD + H2O  (endoplasmic reticulum)
   Genes: CYP4F11

17023. Unspecific Monooxygenase, EC 1.14.14.1
   arachidonate + FADH2 + O2 → 11,12-EET + FAD + H2O  (endoplasmic reticulum)
   Genes: CYP4Z1

17024. Unspecific Monooxygenase, EC 1.14.14.1
   arachidonate + FADH2 + O2 → 11,12-EET + FAD + H2O  (endoplasmic reticulum)
   Genes: CYP4F12

17025. Unspecific Monooxygenase, EC 1.14.14.1
   arachidonate + FADH2 + O2 → 11,12-EET + FAD + H2O  (endoplasmic reticulum)
   Genes: CYP2D6

17026. Unspecific Monooxygenase, EC 1.14.14.1
   arachidonate + FADH2 + O2 → 11,12-EET + FAD + H2O  (endoplasmic reticulum)
   Genes: CYP4X1

17027. Unspecific Monooxygenase, EC 1.14.14.1
   arachidonate + FADH2 + O2 → 11,12-EET + FAD + H2O  (endoplasmic reticulum)
   Genes: CYP4F8

17028. Unspecific Monooxygenase, EC 1.14.14.1
   arachidonate + FADH2 + O2 → 11,12-EET + FAD + H2O  (endoplasmic reticulum)
   Genes: CYP2B6

17029. Unspecific Monooxygenase, EC 1.14.14.1
   arachidonate + FADH2 + O2 → 11,12-EET + FAD + H2O  (endoplasmic reticulum)
   Genes: CYP2F1

17030. Unspecific Monooxygenase, EC 1.14.14.1
   arachidonate + FADH2 + O2 → 11,12-EET + FAD + H2O  (endoplasmic reticulum)
   Genes: CYP2A13

17031. Unspecific Monooxygenase, EC 1.14.14.1
   arachidonate + FADH2 + O2 → 11,12-EET + FAD + H2O  (endoplasmic reticulum)
   Genes: CYP2A7

17032. Unspecific Monooxygenase, EC 1.14.14.1
   arachidonate + FADH2 + O2 → 11,12-EET + FAD + H2O  (endoplasmic reticulum)
   Genes: CYP2A6

17033. Unspecific Monooxygenase, EC 1.14.14.1
   arachidonate + FADH2 + O2 → 11,12-EET + FAD + H2O  (endoplasmic reticulum)
   Genes: CYP3A5

17034. Unspecific Monooxygenase, EC 1.14.14.1
   arachidonate + FADH2 + O2 → 11,12-EET + FAD + H2O  (endoplasmic reticulum)
   Genes: CYP2C18

17035. Unspecific Monooxygenase, EC 1.14.14.1
   arachidonate + FADH2 + O2 → 11,12-EET + FAD + H2O  (endoplasmic reticulum)
   Genes: CYP2E1

17036. Unspecific Monooxygenase, EC 1.14.14.1
   arachidonate + FADH2 + O2 → 11,12-EET + FAD + H2O  (endoplasmic reticulum)
   Genes: CYP2J2

17037. Unspecific Monooxygenase, EC 1.14.14.1
   arachidonate + FADH2 + O2 → 11,12-EET + FAD + H2O  (endoplasmic reticulum)
   Genes: CYP19A1

17038. Unspecific Monooxygenase, EC 1.14.14.1
   arachidonate + FADH2 + O2 → 11,12-EET + FAD + H2O  (endoplasmic reticulum)
   Genes: CYP1B1

17039. Unspecific Monooxygenase, EC 1.14.14.1
   arachidonate + FADH2 + O2 → 11,12-EET + FAD + H2O  (endoplasmic reticulum)
   Genes: CYP2C9

17040. MAR08554, EC 1.14.14.1
   arachidonate + H+ + NADPH + O2 → 12-hydroxy-arachidonate + H2O + NADP+  (endoplasmic reticulum)
   Genes: CYP2F1

17041. MAR08555, EC 1.14.14.1
   arachidonate + H+ + NADPH + O2 → 18-hydroxy-arachidonate + H2O + NADP+  (endoplasmic reticulum)
   Genes: CYP4F8

17042. MAR08556, EC 1.14.14.1
   arachidonate + H+ + NADPH + O2 → 10-HETE + H2O + NADP+  (endoplasmic reticulum)
   Genes: CYP4F12

17043. MAR08558_EXP_1, EC 1.14.99.1
   arachidonate + H+ + NADPH + 2 O2 → H2O + NADP+ + prostaglandin H2  (endoplasmic reticulum)
   Genes: PTGS2

17044. MAR08558_EXP_2, EC 1.14.99.1
   arachidonate + H+ + NADPH + 2 O2 → H2O + NADP+ + prostaglandin H2  (endoplasmic reticulum)
   Genes: PTGS1

17045. MAR02975_EXP_1, EC 6.2.1.3
   ATP + cis-cetoleic acid + CoA → (11Z)-docosenoyl-CoA + AMP + PPi  (endoplasmic reticulum)
   Genes: ACSL4

17046. MAR02975_EXP_2, EC 6.2.1.3
   ATP + cis-cetoleic acid + CoA → (11Z)-docosenoyl-CoA + AMP + PPi  (endoplasmic reticulum)
   Genes: ACSBG1

17047. MAR02975_EXP_3, EC 6.2.1.3
   ATP + cis-cetoleic acid + CoA → (11Z)-docosenoyl-CoA + AMP + PPi  (endoplasmic reticulum)
   Genes: ACSL3

17048. MAR02975_EXP_4, EC 6.2.1.3
   ATP + cis-cetoleic acid + CoA → (11Z)-docosenoyl-CoA + AMP + PPi  (endoplasmic reticulum)
   Genes: ACSBG2

17049. MAR02975_EXP_5, EC 6.2.1.3
   ATP + cis-cetoleic acid + CoA → (11Z)-docosenoyl-CoA + AMP + PPi  (endoplasmic reticulum)
   Genes: SLC27A2

17050. MAR02975_EXP_6, EC 6.2.1.3
   ATP + cis-cetoleic acid + CoA → (11Z)-docosenoyl-CoA + AMP + PPi  (endoplasmic reticulum)
   Genes: ACSL1

17051. MAR02975_EXP_7, EC 6.2.1.3
   ATP + cis-cetoleic acid + CoA → (11Z)-docosenoyl-CoA + AMP + PPi  (endoplasmic reticulum)
   Genes: ACSL6

17052. MAR02975_EXP_8, EC 6.2.1.3
   ATP + cis-cetoleic acid + CoA → (11Z)-docosenoyl-CoA + AMP + PPi  (endoplasmic reticulum)
   Genes: ACSL5

17053. MAR02974_EXP_1, EC 6.2.1.3
   ATP + cis-erucic acid + CoA → (13Z)-docosenoyl-CoA + AMP + PPi  (endoplasmic reticulum)
   Genes: ACSL4

17054. MAR02974_EXP_2, EC 6.2.1.3
   ATP + cis-erucic acid + CoA → (13Z)-docosenoyl-CoA + AMP + PPi  (endoplasmic reticulum)
   Genes: ACSBG1

17055. MAR02974_EXP_3, EC 6.2.1.3
   ATP + cis-erucic acid + CoA → (13Z)-docosenoyl-CoA + AMP + PPi  (endoplasmic reticulum)
   Genes: ACSL3

17056. MAR02974_EXP_4, EC 6.2.1.3
   ATP + cis-erucic acid + CoA → (13Z)-docosenoyl-CoA + AMP + PPi  (endoplasmic reticulum)
   Genes: ACSBG2

17057. MAR02974_EXP_5, EC 6.2.1.3
   ATP + cis-erucic acid + CoA → (13Z)-docosenoyl-CoA + AMP + PPi  (endoplasmic reticulum)
   Genes: SLC27A2

17058. MAR02974_EXP_6, EC 6.2.1.3
   ATP + cis-erucic acid + CoA → (13Z)-docosenoyl-CoA + AMP + PPi  (endoplasmic reticulum)
   Genes: ACSL1

17059. MAR02974_EXP_7, EC 6.2.1.3
   ATP + cis-erucic acid + CoA → (13Z)-docosenoyl-CoA + AMP + PPi  (endoplasmic reticulum)
   Genes: ACSL6

17060. MAR02974_EXP_8, EC 6.2.1.3
   ATP + cis-erucic acid + CoA → (13Z)-docosenoyl-CoA + AMP + PPi  (endoplasmic reticulum)
   Genes: ACSL5

17061. MAR02967_EXP_1, EC 6.2.1.3
   ATP + cis-gondoic acid + CoA → (11Z)-eicosenoyl-CoA + AMP + PPi  (endoplasmic reticulum)
   Genes: ACSL4

17062. MAR02967_EXP_2, EC 6.2.1.3
   ATP + cis-gondoic acid + CoA → (11Z)-eicosenoyl-CoA + AMP + PPi  (endoplasmic reticulum)
   Genes: ACSBG1

17063. MAR02967_EXP_3, EC 6.2.1.3
   ATP + cis-gondoic acid + CoA → (11Z)-eicosenoyl-CoA + AMP + PPi  (endoplasmic reticulum)
   Genes: ACSL3

17064. MAR02967_EXP_4, EC 6.2.1.3
   ATP + cis-gondoic acid + CoA → (11Z)-eicosenoyl-CoA + AMP + PPi  (endoplasmic reticulum)
   Genes: ACSBG2

17065. MAR05259_EXP_1
   albumin + 608 ATP + 1216 H2O → 608 ADP + 63 alanine + 27 arginine + 17 asparagine + 36 aspartate + 35 cysteine + 62 glutamate + 20 glutamine + 13 glycine + 619 H+ + 16 histidine + 9 isoleucine + 64 leucine + 60 lysine + 7 methionine + 35 phenylalanine + 608 Pi + 24 proline + 28 serine + 29 threonine + 2 tryptophan + 19 tyrosine + 43 valine  (lysosome)
   Genes: CTSA

17066. MAR05259_EXP_10
   albumin + 608 ATP + 1216 H2O → 608 ADP + 63 alanine + 27 arginine + 17 asparagine + 36 aspartate + 35 cysteine + 62 glutamate + 20 glutamine + 13 glycine + 619 H+ + 16 histidine + 9 isoleucine + 64 leucine + 60 lysine + 7 methionine + 35 phenylalanine + 608 Pi + 24 proline + 28 serine + 29 threonine + 2 tryptophan + 19 tyrosine + 43 valine  (lysosome)
   Genes: CTSK

17067. MAR05259_EXP_11
   albumin + 608 ATP + 1216 H2O → 608 ADP + 63 alanine + 27 arginine + 17 asparagine + 36 aspartate + 35 cysteine + 62 glutamate + 20 glutamine + 13 glycine + 619 H+ + 16 histidine + 9 isoleucine + 64 leucine + 60 lysine + 7 methionine + 35 phenylalanine + 608 Pi + 24 proline + 28 serine + 29 threonine + 2 tryptophan + 19 tyrosine + 43 valine  (lysosome)
   Genes: CTSS

17068. MAR05259_EXP_12
   albumin + 608 ATP + 1216 H2O → 608 ADP + 63 alanine + 27 arginine + 17 asparagine + 36 aspartate + 35 cysteine + 62 glutamate + 20 glutamine + 13 glycine + 619 H+ + 16 histidine + 9 isoleucine + 64 leucine + 60 lysine + 7 methionine + 35 phenylalanine + 608 Pi + 24 proline + 28 serine + 29 threonine + 2 tryptophan + 19 tyrosine + 43 valine  (lysosome)
   Genes: CTSB

17069. MAR05259_EXP_13
   albumin + 608 ATP + 1216 H2O → 608 ADP + 63 alanine + 27 arginine + 17 asparagine + 36 aspartate + 35 cysteine + 62 glutamate + 20 glutamine + 13 glycine + 619 H+ + 16 histidine + 9 isoleucine + 64 leucine + 60 lysine + 7 methionine + 35 phenylalanine + 608 Pi + 24 proline + 28 serine + 29 threonine + 2 tryptophan + 19 tyrosine + 43 valine  (lysosome)
   Genes: TPP1

17070. MAR05259_EXP_14
   albumin + 608 ATP + 1216 H2O → 608 ADP + 63 alanine + 27 arginine + 17 asparagine + 36 aspartate + 35 cysteine + 62 glutamate + 20 glutamine + 13 glycine + 619 H+ + 16 histidine + 9 isoleucine + 64 leucine + 60 lysine + 7 methionine + 35 phenylalanine + 608 Pi + 24 proline + 28 serine + 29 threonine + 2 tryptophan + 19 tyrosine + 43 valine  (lysosome)
   Genes: CTSW

17071. MAR05259_EXP_15
   albumin + 608 ATP + 1216 H2O → 608 ADP + 63 alanine + 27 arginine + 17 asparagine + 36 aspartate + 35 cysteine + 62 glutamate + 20 glutamine + 13 glycine + 619 H+ + 16 histidine + 9 isoleucine + 64 leucine + 60 lysine + 7 methionine + 35 phenylalanine + 608 Pi + 24 proline + 28 serine + 29 threonine + 2 tryptophan + 19 tyrosine + 43 valine  (lysosome)
   Genes: CTSF

17072. MAR05259_EXP_16
   albumin + 608 ATP + 1216 H2O → 608 ADP + 63 alanine + 27 arginine + 17 asparagine + 36 aspartate + 35 cysteine + 62 glutamate + 20 glutamine + 13 glycine + 619 H+ + 16 histidine + 9 isoleucine + 64 leucine + 60 lysine + 7 methionine + 35 phenylalanine + 608 Pi + 24 proline + 28 serine + 29 threonine + 2 tryptophan + 19 tyrosine + 43 valine  (lysosome)
   Genes: CTSE

17073. MAR05259_EXP_17
   albumin + 608 ATP + 1216 H2O → 608 ADP + 63 alanine + 27 arginine + 17 asparagine + 36 aspartate + 35 cysteine + 62 glutamate + 20 glutamine + 13 glycine + 619 H+ + 16 histidine + 9 isoleucine + 64 leucine + 60 lysine + 7 methionine + 35 phenylalanine + 608 Pi + 24 proline + 28 serine + 29 threonine + 2 tryptophan + 19 tyrosine + 43 valine  (lysosome)
   Genes: CTSO

17074. MAR05259_EXP_2
   albumin + 608 ATP + 1216 H2O → 608 ADP + 63 alanine + 27 arginine + 17 asparagine + 36 aspartate + 35 cysteine + 62 glutamate + 20 glutamine + 13 glycine + 619 H+ + 16 histidine + 9 isoleucine + 64 leucine + 60 lysine + 7 methionine + 35 phenylalanine + 608 Pi + 24 proline + 28 serine + 29 threonine + 2 tryptophan + 19 tyrosine + 43 valine  (lysosome)
   Genes: CTSG

17075. MAR05259_EXP_3
   albumin + 608 ATP + 1216 H2O → 608 ADP + 63 alanine + 27 arginine + 17 asparagine + 36 aspartate + 35 cysteine + 62 glutamate + 20 glutamine + 13 glycine + 619 H+ + 16 histidine + 9 isoleucine + 64 leucine + 60 lysine + 7 methionine + 35 phenylalanine + 608 Pi + 24 proline + 28 serine + 29 threonine + 2 tryptophan + 19 tyrosine + 43 valine  (lysosome)
   Genes: LGMN

17076. MAR05259_EXP_4
   albumin + 608 ATP + 1216 H2O → 608 ADP + 63 alanine + 27 arginine + 17 asparagine + 36 aspartate + 35 cysteine + 62 glutamate + 20 glutamine + 13 glycine + 619 H+ + 16 histidine + 9 isoleucine + 64 leucine + 60 lysine + 7 methionine + 35 phenylalanine + 608 Pi + 24 proline + 28 serine + 29 threonine + 2 tryptophan + 19 tyrosine + 43 valine  (lysosome)
   Genes: CTSZ

17077. MAR05259_EXP_5
   albumin + 608 ATP + 1216 H2O → 608 ADP + 63 alanine + 27 arginine + 17 asparagine + 36 aspartate + 35 cysteine + 62 glutamate + 20 glutamine + 13 glycine + 619 H+ + 16 histidine + 9 isoleucine + 64 leucine + 60 lysine + 7 methionine + 35 phenylalanine + 608 Pi + 24 proline + 28 serine + 29 threonine + 2 tryptophan + 19 tyrosine + 43 valine  (lysosome)
   Genes: CTSH

17078. MAR05259_EXP_6
   albumin + 608 ATP + 1216 H2O → 608 ADP + 63 alanine + 27 arginine + 17 asparagine + 36 aspartate + 35 cysteine + 62 glutamate + 20 glutamine + 13 glycine + 619 H+ + 16 histidine + 9 isoleucine + 64 leucine + 60 lysine + 7 methionine + 35 phenylalanine + 608 Pi + 24 proline + 28 serine + 29 threonine + 2 tryptophan + 19 tyrosine + 43 valine  (lysosome)
   Genes: CTSC

17079. MAR05259_EXP_7
   albumin + 608 ATP + 1216 H2O → 608 ADP + 63 alanine + 27 arginine + 17 asparagine + 36 aspartate + 35 cysteine + 62 glutamate + 20 glutamine + 13 glycine + 619 H+ + 16 histidine + 9 isoleucine + 64 leucine + 60 lysine + 7 methionine + 35 phenylalanine + 608 Pi + 24 proline + 28 serine + 29 threonine + 2 tryptophan + 19 tyrosine + 43 valine  (lysosome)
   Genes: CTSD

17080. MAR05259_EXP_8
   albumin + 608 ATP + 1216 H2O → 608 ADP + 63 alanine + 27 arginine + 17 asparagine + 36 aspartate + 35 cysteine + 62 glutamate + 20 glutamine + 13 glycine + 619 H+ + 16 histidine + 9 isoleucine + 64 leucine + 60 lysine + 7 methionine + 35 phenylalanine + 608 Pi + 24 proline + 28 serine + 29 threonine + 2 tryptophan + 19 tyrosine + 43 valine  (lysosome)
   Genes: CTSL

17081. MAR05259_EXP_9
   albumin + 608 ATP + 1216 H2O → 608 ADP + 63 alanine + 27 arginine + 17 asparagine + 36 aspartate + 35 cysteine + 62 glutamate + 20 glutamine + 13 glycine + 619 H+ + 16 histidine + 9 isoleucine + 64 leucine + 60 lysine + 7 methionine + 35 phenylalanine + 608 Pi + 24 proline + 28 serine + 29 threonine + 2 tryptophan + 19 tyrosine + 43 valine  (lysosome)
   Genes: CTSV

17082. MAR05261_EXP_1
   antichymotrypsin + 422 ATP + 844 H2O → 422 ADP + 34 alanine + 16 arginine + 19 asparagine + 25 aspartate + 3 cysteine + 29 glutamate + 17 glutamine + 16 glycine + 434 H+ + 9 histidine + 20 isoleucine + 59 leucine + 26 lysine + 14 methionine + 25 phenylalanine + 422 Pi + 16 proline + 30 serine + 29 threonine + 3 tryptophan + 9 tyrosine + 24 valine  (lysosome)
   Genes: CTSA

17083. MAR05261_EXP_10
   antichymotrypsin + 422 ATP + 844 H2O → 422 ADP + 34 alanine + 16 arginine + 19 asparagine + 25 aspartate + 3 cysteine + 29 glutamate + 17 glutamine + 16 glycine + 434 H+ + 9 histidine + 20 isoleucine + 59 leucine + 26 lysine + 14 methionine + 25 phenylalanine + 422 Pi + 16 proline + 30 serine + 29 threonine + 3 tryptophan + 9 tyrosine + 24 valine  (lysosome)
   Genes: CTSK

17084. MAR05261_EXP_11
   antichymotrypsin + 422 ATP + 844 H2O → 422 ADP + 34 alanine + 16 arginine + 19 asparagine + 25 aspartate + 3 cysteine + 29 glutamate + 17 glutamine + 16 glycine + 434 H+ + 9 histidine + 20 isoleucine + 59 leucine + 26 lysine + 14 methionine + 25 phenylalanine + 422 Pi + 16 proline + 30 serine + 29 threonine + 3 tryptophan + 9 tyrosine + 24 valine  (lysosome)
   Genes: CTSS

17085. MAR05261_EXP_12
   antichymotrypsin + 422 ATP + 844 H2O → 422 ADP + 34 alanine + 16 arginine + 19 asparagine + 25 aspartate + 3 cysteine + 29 glutamate + 17 glutamine + 16 glycine + 434 H+ + 9 histidine + 20 isoleucine + 59 leucine + 26 lysine + 14 methionine + 25 phenylalanine + 422 Pi + 16 proline + 30 serine + 29 threonine + 3 tryptophan + 9 tyrosine + 24 valine  (lysosome)
   Genes: CTSB

17086. MAR05261_EXP_13
   antichymotrypsin + 422 ATP + 844 H2O → 422 ADP + 34 alanine + 16 arginine + 19 asparagine + 25 aspartate + 3 cysteine + 29 glutamate + 17 glutamine + 16 glycine + 434 H+ + 9 histidine + 20 isoleucine + 59 leucine + 26 lysine + 14 methionine + 25 phenylalanine + 422 Pi + 16 proline + 30 serine + 29 threonine + 3 tryptophan + 9 tyrosine + 24 valine  (lysosome)
   Genes: TPP1

17087. MAR05261_EXP_14
   antichymotrypsin + 422 ATP + 844 H2O → 422 ADP + 34 alanine + 16 arginine + 19 asparagine + 25 aspartate + 3 cysteine + 29 glutamate + 17 glutamine + 16 glycine + 434 H+ + 9 histidine + 20 isoleucine + 59 leucine + 26 lysine + 14 methionine + 25 phenylalanine + 422 Pi + 16 proline + 30 serine + 29 threonine + 3 tryptophan + 9 tyrosine + 24 valine  (lysosome)
   Genes: CTSW

17088. MAR05261_EXP_15
   antichymotrypsin + 422 ATP + 844 H2O → 422 ADP + 34 alanine + 16 arginine + 19 asparagine + 25 aspartate + 3 cysteine + 29 glutamate + 17 glutamine + 16 glycine + 434 H+ + 9 histidine + 20 isoleucine + 59 leucine + 26 lysine + 14 methionine + 25 phenylalanine + 422 Pi + 16 proline + 30 serine + 29 threonine + 3 tryptophan + 9 tyrosine + 24 valine  (lysosome)
   Genes: CTSF

17089. MAR05261_EXP_16
   antichymotrypsin + 422 ATP + 844 H2O → 422 ADP + 34 alanine + 16 arginine + 19 asparagine + 25 aspartate + 3 cysteine + 29 glutamate + 17 glutamine + 16 glycine + 434 H+ + 9 histidine + 20 isoleucine + 59 leucine + 26 lysine + 14 methionine + 25 phenylalanine + 422 Pi + 16 proline + 30 serine + 29 threonine + 3 tryptophan + 9 tyrosine + 24 valine  (lysosome)
   Genes: CTSE

17090. MAR05261_EXP_17
   antichymotrypsin + 422 ATP + 844 H2O → 422 ADP + 34 alanine + 16 arginine + 19 asparagine + 25 aspartate + 3 cysteine + 29 glutamate + 17 glutamine + 16 glycine + 434 H+ + 9 histidine + 20 isoleucine + 59 leucine + 26 lysine + 14 methionine + 25 phenylalanine + 422 Pi + 16 proline + 30 serine + 29 threonine + 3 tryptophan + 9 tyrosine + 24 valine  (lysosome)
   Genes: CTSO

17091. MAR05261_EXP_2
   antichymotrypsin + 422 ATP + 844 H2O → 422 ADP + 34 alanine + 16 arginine + 19 asparagine + 25 aspartate + 3 cysteine + 29 glutamate + 17 glutamine + 16 glycine + 434 H+ + 9 histidine + 20 isoleucine + 59 leucine + 26 lysine + 14 methionine + 25 phenylalanine + 422 Pi + 16 proline + 30 serine + 29 threonine + 3 tryptophan + 9 tyrosine + 24 valine  (lysosome)
   Genes: CTSG

17092. MAR05261_EXP_3
   antichymotrypsin + 422 ATP + 844 H2O → 422 ADP + 34 alanine + 16 arginine + 19 asparagine + 25 aspartate + 3 cysteine + 29 glutamate + 17 glutamine + 16 glycine + 434 H+ + 9 histidine + 20 isoleucine + 59 leucine + 26 lysine + 14 methionine + 25 phenylalanine + 422 Pi + 16 proline + 30 serine + 29 threonine + 3 tryptophan + 9 tyrosine + 24 valine  (lysosome)
   Genes: LGMN

17093. MAR05261_EXP_4
   antichymotrypsin + 422 ATP + 844 H2O → 422 ADP + 34 alanine + 16 arginine + 19 asparagine + 25 aspartate + 3 cysteine + 29 glutamate + 17 glutamine + 16 glycine + 434 H+ + 9 histidine + 20 isoleucine + 59 leucine + 26 lysine + 14 methionine + 25 phenylalanine + 422 Pi + 16 proline + 30 serine + 29 threonine + 3 tryptophan + 9 tyrosine + 24 valine  (lysosome)
   Genes: CTSZ

17094. MAR05261_EXP_5
   antichymotrypsin + 422 ATP + 844 H2O → 422 ADP + 34 alanine + 16 arginine + 19 asparagine + 25 aspartate + 3 cysteine + 29 glutamate + 17 glutamine + 16 glycine + 434 H+ + 9 histidine + 20 isoleucine + 59 leucine + 26 lysine + 14 methionine + 25 phenylalanine + 422 Pi + 16 proline + 30 serine + 29 threonine + 3 tryptophan + 9 tyrosine + 24 valine  (lysosome)
   Genes: CTSH

17095. MAR05261_EXP_6
   antichymotrypsin + 422 ATP + 844 H2O → 422 ADP + 34 alanine + 16 arginine + 19 asparagine + 25 aspartate + 3 cysteine + 29 glutamate + 17 glutamine + 16 glycine + 434 H+ + 9 histidine + 20 isoleucine + 59 leucine + 26 lysine + 14 methionine + 25 phenylalanine + 422 Pi + 16 proline + 30 serine + 29 threonine + 3 tryptophan + 9 tyrosine + 24 valine  (lysosome)
   Genes: CTSC

17096. MAR05261_EXP_7
   antichymotrypsin + 422 ATP + 844 H2O → 422 ADP + 34 alanine + 16 arginine + 19 asparagine + 25 aspartate + 3 cysteine + 29 glutamate + 17 glutamine + 16 glycine + 434 H+ + 9 histidine + 20 isoleucine + 59 leucine + 26 lysine + 14 methionine + 25 phenylalanine + 422 Pi + 16 proline + 30 serine + 29 threonine + 3 tryptophan + 9 tyrosine + 24 valine  (lysosome)
   Genes: CTSD

17097. MAR05261_EXP_8
   antichymotrypsin + 422 ATP + 844 H2O → 422 ADP + 34 alanine + 16 arginine + 19 asparagine + 25 aspartate + 3 cysteine + 29 glutamate + 17 glutamine + 16 glycine + 434 H+ + 9 histidine + 20 isoleucine + 59 leucine + 26 lysine + 14 methionine + 25 phenylalanine + 422 Pi + 16 proline + 30 serine + 29 threonine + 3 tryptophan + 9 tyrosine + 24 valine  (lysosome)
   Genes: CTSL

17098. MAR05261_EXP_9
   antichymotrypsin + 422 ATP + 844 H2O → 422 ADP + 34 alanine + 16 arginine + 19 asparagine + 25 aspartate + 3 cysteine + 29 glutamate + 17 glutamine + 16 glycine + 434 H+ + 9 histidine + 20 isoleucine + 59 leucine + 26 lysine + 14 methionine + 25 phenylalanine + 422 Pi + 16 proline + 30 serine + 29 threonine + 3 tryptophan + 9 tyrosine + 24 valine  (lysosome)
   Genes: CTSV

17099. MAR05263_EXP_1
   antitrypsin + 417 ATP + 834 H2O → 417 ADP + 26 alanine + 7 arginine + 19 asparagine + 24 aspartate + 3 cysteine + 32 glutamate + 18 glutamine + 24 glycine + 432 H+ + 13 histidine + 20 isoleucine + 51 leucine + 34 lysine + 10 methionine + 27 phenylalanine + 417 Pi + 19 proline + 25 serine + 30 threonine + 3 tryptophan + 6 tyrosine + 27 valine  (lysosome)
   Genes: CTSA

17100. MAR05263_EXP_10
   antitrypsin + 417 ATP + 834 H2O → 417 ADP + 26 alanine + 7 arginine + 19 asparagine + 24 aspartate + 3 cysteine + 32 glutamate + 18 glutamine + 24 glycine + 432 H+ + 13 histidine + 20 isoleucine + 51 leucine + 34 lysine + 10 methionine + 27 phenylalanine + 417 Pi + 19 proline + 25 serine + 30 threonine + 3 tryptophan + 6 tyrosine + 27 valine  (lysosome)
   Genes: CTSK